One subsystem of AGORA2 Helicobacter pylori 2018, a genome-scale metabolic model of Helicobacter pylori 2018, version 2.01: 5 reactions and 7 genes.
Reactions are grouped by the subsystem they have in other AGORA2 strains.

1. S-Alkyl-L-cysteine S-oxide alkyl-sulfenate-lyase
   S-Alkyl-L-cysteine S-oxide ⇌ 2-aminoacrylic acid + Alkyl sulfenate  (cytoplasm)
   Genes: WP_001242779.1

2. thiol-containing-reductant:hydroperoxide oxidoreductase
   2 Aryl thiol + Hydroperoxide ⇌ Water + alcohol + Oxidized thiol-containing reductant (R-S-S-R)  (cytoplasm)
   Genes: WP_000412959.1

3. 2-mercaptoethanesulfonate,acetoacetate:NADP+ oxidoreductase
   Acetoacetate + Coenzyme M + Nicotinamide adenine dinucleotide phosphate ⇌ Carbon dioxide + Nicotinamide adenine dinucleotide phosphate - reduced + 2-(2-Oxopropylthio)ethanesulfonate  (cytoplasm)
   Genes: WP_000564458.1

4. Thioredoxin reductase (EC 1.8.1.9)
   proton + Nicotinamide adenine dinucleotide phosphate - reduced + Oxidized thioredoxin ⇌ Nicotinamide adenine dinucleotide phosphate + Reduced thioredoxin  (cytoplasm)
   Genes: HP2018_RS03945

5. Thiosulfate thiol sulfurtransferase
   2 Reduced glutathione + thiosulfate(2-) ⇌ Oxidized glutathione + Hydrogen sulfide + Sulfite  (cytoplasm)
   Genes: HP2018_RS04925 or HP2018_RS01115 or WP_001147566.1

Genes: WP_001242779.1, WP_000412959.1, WP_000564458.1, HP2018_RS03945, HP2018_RS04925, HP2018_RS01115, WP_001147566.1

Subsystem: Sulfur metabolism